One subsystem of KBase model GCF_000178955.2, a genome-scale metabolic model of Granulicella mallensis MP5ACTX8: 5 reactions and 6 genes.
The model file names no subsystems; reactions are grouped by the subsystem or pathway that their identifiers have in BiGG, VMH, KEGG or MetaCyc, so a group may be only a fragment of its pathway.

- Phosphate + Oxaloacetate + H+ ⇌ H2O + CO2 + Phosphoenolpyruvate in the cytosol. phosphate:oxaloacetate carboxy-lyase (adding phosphate;phosphoenolpyruvate-forming) (EC 4.1.1.31), encoded by ACIX8_RS02290.
- H2O + NAD + L-Lactaldehyde ⇌ NADH + 2 H+ + L-Lactate in the cytosol. (S)-lactaldehyde:NAD+ oxidoreductase (EC 1.2.1.-, 1.2.1.21, 1.2.1.22), encoded by ACIX8_RS09755 or ACIX8_RS05530.
- NAD + L-Malate → NADH + CO2 + Pyruvate in the cytosol. (S)-malate:NAD+ oxidoreductase (decarboxylating) (EC 1.1.1.38, 1.1.1.39), encoded by ACIX8_RS23370.
- H2O + Acetylphosphate → Phosphate + Acetate + H+ in the cytosol. Acetyl phosphate phosphohydrolase (EC 3.6.1.7), encoded by ACIX8_RS04045.
- H2O + (R)-S-Lactoylglutathione → GSH + H+ + D-Lactate in the cytosol. (R)-S-Lactoylglutathione hydrolase (EC 3.1.2.6), encoded by ACIX8_RS11895.

Subsystem: Pyruvate metabolism